# Cardiolipin Biosynthesis CL(18:4(6Z,9Z,12Z,15Z)/22:5(4Z,7Z,10Z,13Z,16Z)/18:2(9Z,12Z)/20:2(11Z,14Z)) (SMP0220517, PW222210)

Organism: Homo sapiens
Category: Metabolite Pathway / Metabolic

## Summary
Cardiolipin (CL) is an important component of the inner mitochondrial membrane where it constitutes about 20% of the total lipid composition. It is essential for the optimal function of numerous enzymes that are involved in mitochondrial energy metabolism (Wikipedia). Cardiolipin biosynthesis occurs mainly in the mitochondria, but there also exists an alternative synthesis route for CDP-diacylglycerol that takes place in the endoplasmic reticulum. This second route may supplement this pathway. All membrane-localized enzymes are coloured dark green in the image. First, dihydroxyacetone phosphate (or glycerone phosphate) from glycolysis is used by the cytosolic enzyme glycerol-3-phosphate dehydrogenase [NAD(+)] to synthesize sn-glycerol 3-phosphate. Second, the mitochondrial outer membrane enzyme glycerol-3-phosphate acyltransferase esterifies an acyl-group to the sn-1 position of sn-glycerol 3-phosphate to form 1-acyl-sn-glycerol 3-phosphate (lysophosphatidic acid or LPA). Third, the enzyme 1-acyl-sn-glycerol-3-phosphate acyltransferase converts LPA into phosphatidic acid (PA or 1,2-diacyl-sn-glycerol 3-phosphate) by esterifying an acyl-group to the sn-2 position of the glycerol backbone. PA is then transferred to the inner mitochondrial membrane to continue cardiolipin synthesis. Fourth, magnesium-dependent phosphatidate cytidylyltransferase catalyzes the conversion of PA into CDP-diacylglycerol. Fifth, CDP-diacylglycerol--glycerol-3-phosphate 3-phosphatidyltransferase synthesizes phosphatidylglycerophosphate (PGP). Sixth, phosphatidylglycerophosphatase and protein-tyrosine phosphatase dephosphorylates PGP to form phosphatidylglycerol (PG). Last, cardiolipin synthase catalyzes the synthesis of cardiolipin by transferring a phosphatidyl group from a second CDP-diacylglycerol to PG. It requires a divalent metal cation cofactor.

## Proteins
Glycerol-3-phosphate dehydrogenase [NAD(+)], cytoplasmic (GPD1, P21695)

## Metabolites
Dihydroxyacetone phosphate; Hydrogen Ion; NAD; NADH

## References
PMID 16678169, PMID 21173190, PMID 22409430, PMID 16460752, PMID 24549054, PMID 7772607, PMID 14702039